Nucleotide metabolism - Thermoanaerobacter mathranii
KEGG pathway tmt01232
Organism: Thermoanaerobacter mathranii (Prokaryotes > Bacteria > Clostridia > Thermoanaerobacter)
Derived from the reference map by orthology, which does not show that the pathway is active here.
Class: Pathway map

## Guanine ribonucleotide biosynthesis, IMP => GDP,GTP (module M00050, complete in this genome)
1) IMP => Xanthosine 5'-phosphate. IMP + NAD+ + H2O <=> Xanthosine 5'-phosphate + NADH + H+ (R01130, EC 1.1.1.205). Catalysed by IMP dehydrogenase: Tmath_0626.
2) Xanthosine 5'-phosphate => GMP. ATP + Xanthosine 5'-phosphate + Ammonia <=> AMP + Diphosphate + GMP (R01230, EC 6.3.5.2). Catalysed by GMP synthase (glutamine-hydrolysing): Tmath_0627. Alternatively: ATP + Xanthosine 5'-phosphate + L-Glutamine + H2O <=> AMP + Diphosphate + GMP + L-Glutamate (R01231, EC 6.3.5.2). Catalysed by GMP synthase (glutamine-hydrolysing): Tmath_0627.
3) GMP <=> GDP. ATP + GMP <=> ADP + GDP (R00332, EC 2.7.4.8). Catalysed by guanylate kinase: Tmath_1367.
4) GDP <=> GTP. ATP + GDP <=> ADP + GTP (R00330, EC 2.7.4.6). Catalysed by nucleoside-diphosphate kinase: Tmath_0771.

## Pyrimidine ribonucleotide biosynthesis, UMP => UDP/UTP,CDP/CTP (module M00052, complete in this genome)
1) UMP <=> UDP. ATP + UMP <=> ADP + UDP (R00158, EC 2.7.4.22). Catalysed by uridylate kinase: Tmath_1252.
2) UDP <=> UTP. ATP + UDP <=> ADP + UTP (R00156, EC 2.7.4.6). Catalysed by nucleoside-diphosphate kinase: Tmath_0771.
3) UTP => CTP. ATP + UTP + Ammonia <=> ADP + Orthophosphate + CTP (R00571, EC 6.3.4.2). Catalysed by CTP synthase: Tmath_2168. Alternatively: ATP + UTP + L-Glutamine + H2O <=> ADP + Orthophosphate + CTP + L-Glutamate (R00573, EC 6.3.4.2). Catalysed by CTP synthase: Tmath_2168.
4) CTP <=> CDP. ATP + CDP <=> ADP + CTP (R00570, EC 2.7.4.6). Catalysed by nucleoside-diphosphate kinase: Tmath_0771.

## Adenine ribonucleotide biosynthesis, IMP => ADP,ATP (module M00049, complete in this genome)
1) IMP => N6-(1,2-Dicarboxyethyl)-AMP. GTP + IMP + L-Aspartate <=> GDP + Orthophosphate + N6-(1,2-Dicarboxyethyl)-AMP (R01135, EC 6.3.4.4). Catalysed by adenylosuccinate synthase: Tmath_2231.
2) N6-(1,2-Dicarboxyethyl)-AMP => AMP. N6-(1,2-Dicarboxyethyl)-AMP <=> Fumarate + AMP (R01083, EC 4.3.2.2). Catalysed by adenylosuccinate lyase: Tmath_1213.
3) AMP <=> ADP. ATP + AMP <=> 2 ADP (R00127, EC 2.7.4.3). Catalysed by adenylate kinase: Tmath_1913.
4) ADP <=> ATP. ATP + NDP <=> ADP + Nucleoside triphosphate (R00331, EC 2.7.4.6). Catalysed by nucleoside-diphosphate kinase: Tmath_0771.

## Deoxyribonucleotide biosynthesis, ADP/GDP/CDP/UDP => dATP/dGTP/dCTP/dUTP (module M00053, partly present)
1) ADP => dADP. dADP + Thioredoxin disulfide + H2O <=> Thioredoxin + ADP (R02017, EC 1.17.4.1). Catalysed by ribonucleoside-diphosphate reductase alpha chain: Tmath_1966.
2) dADP <=> dATP. ATP + dADP <=> ADP + dATP (R01137, EC 2.7.4.6). Catalysed by nucleoside-diphosphate kinase: Tmath_0771.
3) New starting compound: GDP => dGDP. dGDP + Thioredoxin disulfide + H2O <=> GDP + Thioredoxin (R02019, EC 1.17.4.1). Catalysed by ribonucleoside-diphosphate reductase alpha chain: Tmath_1966.
4) dGDP <=> dGTP. ATP + dGDP <=> ADP + dGTP (R01857, EC 2.7.4.6). Catalysed by nucleoside-diphosphate kinase: Tmath_0771.
5) New starting compound: CDP => dCDP. dCDP + Thioredoxin disulfide + H2O <=> Thioredoxin + CDP (R02024, EC 1.17.4.1). Catalysed by ribonucleoside-diphosphate reductase alpha chain: Tmath_1966.
6) dCDP <=> dCTP. ATP + dCDP <=> ADP + dCTP (R02326, EC 2.7.4.6). Catalysed by nucleoside-diphosphate kinase: Tmath_0771.
7) New starting compound: UDP <=> dUDP. dUDP + Thioredoxin disulfide + H2O <=> Thioredoxin + UDP (R02018, EC 1.17.4.1). Catalysed by ribonucleoside-diphosphate reductase alpha chain: Tmath_1966.
8) dUDP <=> dUTP. ATP + dUDP <=> ADP + dUTP (R02331, EC 2.7.4.6). Catalysed by nucleoside-diphosphate kinase: Tmath_0771.

## Pyrimidine deoxyribonucleotide biosynthesis, UDP => dTTP (module M00938, partly present)
1) UDP <=> dUDP. Reaction R02018 (Tmath_1966), as in step 7 of module M00053.
2) dUDP <=> dUTP. Reaction R02331 (Tmath_0771), as in step 8 of module M00053.
3) dUTP => dUMP. dUTP + H2O <=> dUMP + Diphosphate (R02100, EC 3.6.1.23). Catalysed by dUTP diphosphatase: Tmath_1229.
4) dUMP => dTMP. Reaction R02101 or R06613. No gene is listed for this step.
5) dTMP => dTDP. ATP + dTMP <=> ADP + dTDP (R02094, EC 2.7.4.9). Catalysed by dTMP kinase: Tmath_0143.
6) dTDP <=> dTTP. ATP + dTDP <=> ADP + dTTP (R02093, EC 2.7.4.6). Catalysed by nucleoside-diphosphate kinase: Tmath_0771.

## Adenine ribonucleotide degradation, AMP => Urate (module M00958, partly present)
1) AMP => IMP. Reaction R00181. No gene is listed for this step.
2) IMP => Inosine. IMP + H2O <=> Inosine + Orthophosphate (R01126, EC 3.1.3.5). Catalysed by 5'/3'-nucleotidase: Tmath_1189; 2',3'-cyclic-nucleotide 2'-phosphodiesterase / 3'-nucleotidase / 5'-nucleotidase: Tmath_0379.
3) From the substrate of step 1: AMP => Adenosine. AMP + H2O <=> Adenosine + Orthophosphate (R00183, EC 3.1.3.5). Catalysed by 5'/3'-nucleotidase: Tmath_1189; 2',3'-cyclic-nucleotide 2'-phosphodiesterase / 3'-nucleotidase / 5'-nucleotidase: Tmath_0379.
4) Adenosine => Inosine. Adenosine + H2O <=> Inosine + Ammonia (R01560, EC 3.5.4.4). Catalysed by purine-nucleoside/S-methyl-5'-thioadenosine phosphorylase / adenosine deaminase: Tmath_0207.
5) Inosine <=> Hypoxanthine. Inosine + Orthophosphate <=> Hypoxanthine + alpha-D-Ribose 1-phosphate (R01863, EC 2.4.2.1). Catalysed by purine-nucleoside phosphorylase: Tmath_1551; purine-nucleoside/S-methyl-5'-thioadenosine phosphorylase / adenosine deaminase: Tmath_0207.
6) Hypoxanthine => Xanthine. Reaction R01768 or R01769. No gene is listed for this step.
7) Xanthine => Urate. Reaction R02103 or R02107. No gene is listed for this step.

## Guanine ribonucleotide degradation, GMP => Urate (module M00959, partly present)
1) GMP => Guanosine. GMP + H2O <=> Guanosine + Orthophosphate (R01227, EC 3.1.3.5). Catalysed by 5'/3'-nucleotidase: Tmath_1189; 2',3'-cyclic-nucleotide 2'-phosphodiesterase / 3'-nucleotidase / 5'-nucleotidase: Tmath_0379.
2) Guanosine <=> Guanine. Guanosine + Orthophosphate <=> Guanine + alpha-D-Ribose 1-phosphate (R02147, EC 2.4.2.1). Catalysed by purine-nucleoside phosphorylase: Tmath_1551; purine-nucleoside/S-methyl-5'-thioadenosine phosphorylase / adenosine deaminase: Tmath_0207.
3) Guanine => Xanthine. Reaction R01676. No gene is listed for this step.
4) Xanthine => Urate. Reaction R02103 or R02107. No gene is listed for this step.

## Further reactions
- Adenine <=> AMP. AMP + Diphosphate <=> Adenine + 5-Phospho-alpha-D-ribose 1-diphosphate (R00190, EC 2.4.2.7). Catalysed by adenine phosphoribosyltransferase: Tmath_1077.
- Hypoxanthine => IMP. IMP + Diphosphate <=> Hypoxanthine + 5-Phospho-alpha-D-ribose 1-diphosphate (R01132, EC 2.4.2.8). Catalysed by hypoxanthine phosphoribosyltransferase: Tmath_2015.
- dGTP => Deoxyguanosine. dGTP + H2O <=> Deoxyguanosine + Triphosphate (R01856, EC 3.1.5.1). Catalysed by dGTPase: Tmath_1556.
- dGMP => Deoxyguanosine. dGMP + H2O <=> Deoxyguanosine + Orthophosphate (R01968, EC 3.1.3.5). Catalysed by 5'/3'-nucleotidase: Tmath_1189; 2',3'-cyclic-nucleotide 2'-phosphodiesterase / 3'-nucleotidase / 5'-nucleotidase: Tmath_0379.
- Deoxyguanosine <=> Guanine. Deoxyguanosine + Orthophosphate <=> Guanine + 2-Deoxy-D-ribose 1-phosphate (R01969, EC 2.4.2.1). Catalysed by purine-nucleoside phosphorylase: Tmath_1551.
- Guanine => GMP. GMP + Diphosphate <=> Guanine + 5-Phospho-alpha-D-ribose 1-diphosphate (R01229, EC 2.4.2.8). Catalysed by hypoxanthine phosphoribosyltransferase: Tmath_2015.
- dGMP <=> dGDP. ATP + dGMP <=> ADP + dGDP (R02090, EC 2.7.4.8). Catalysed by guanylate kinase: Tmath_1367.
- Uracil => UMP. UMP + Diphosphate <=> Uracil + 5-Phospho-alpha-D-ribose 1-diphosphate (R00966, EC 2.4.2.9). Catalysed by uracil phosphoribosyltransferase: Tmath_0187; pyrimidine operon attenuation protein / uracil phosphoribosyltransferase: Tmath_1388.
- UMP => Uridine. UMP + H2O <=> Uridine + Orthophosphate (R00963, EC 3.1.3.5). Catalysed by 5'/3'-nucleotidase: Tmath_1189; 2',3'-cyclic-nucleotide 2'-phosphodiesterase / 3'-nucleotidase / 5'-nucleotidase: Tmath_0379.
- Uridine => UMP. ATP + Uridine <=> ADP + UMP (R00964, EC 2.7.1.48). Catalysed by uridine kinase: Tmath_1575.
- Uridine => UMP. GTP + Uridine <=> GDP + UMP (R00968, EC 2.7.1.48). Catalysed by uridine kinase: Tmath_1575.
- Uridine <=> Uracil. Uridine + Orthophosphate <=> Uracil + alpha-D-Ribose 1-phosphate (R01876, EC 2.4.2.2). Catalysed by pyrimidine-nucleoside phosphorylase: Tmath_0521.
- CMP => Cytidine. CMP + H2O <=> Cytidine + Orthophosphate (R00511, EC 3.1.3.5). Catalysed by 5'/3'-nucleotidase: Tmath_1189; 2',3'-cyclic-nucleotide 2'-phosphodiesterase / 3'-nucleotidase / 5'-nucleotidase: Tmath_0379.
- Cytidine => CMP. ATP + Cytidine <=> ADP + CMP (R00513, EC 2.7.1.48). Catalysed by uridine kinase: Tmath_1575.
- CMP <=> CDP. ATP + CMP <=> ADP + CDP (R00512, EC 2.7.4.25). Catalysed by CMP/dCMP kinase: Tmath_1198.
- Cytidine => CMP. GTP + Cytidine <=> GDP + CMP (R00517, EC 2.7.1.48). Catalysed by uridine kinase: Tmath_1575.
- Cytidine => Uridine. Cytidine + H2O <=> Uridine + Ammonia (R01878, EC 3.5.4.5). Catalysed by cytidine deaminase: Tmath_0519.
- Cytidine <=> Cytosine. Cytidine + Orthophosphate <=> Cytosine + alpha-D-Ribose 1-phosphate (R02296, EC 2.4.2.2). Catalysed by pyrimidine-nucleoside phosphorylase: Tmath_0521.
- dCMP => dUMP. dCMP + H2O <=> dUMP + Ammonia (R01663, EC 3.5.4.12). Catalysed by dCMP deaminase: Tmath_0188.
- dUMP => dUDP. ATP + dUMP <=> ADP + dUDP (R02098, EC 2.7.4.9). Catalysed by dTMP kinase: Tmath_0143.
- dUMP => Deoxyuridine. dUMP + H2O <=> Deoxyuridine + Orthophosphate (R02102, EC 3.1.3.5). Catalysed by 5'/3'-nucleotidase: Tmath_1189; 2',3'-cyclic-nucleotide 2'-phosphodiesterase / 3'-nucleotidase / 5'-nucleotidase: Tmath_0379.
- Deoxyuridine => dUMP. ATP + Deoxyuridine <=> ADP + dUMP (R02099, EC 2.7.1.21). Catalysed by thymidine kinase: Tmath_0180.
- dCMP => Deoxycytidine. dCMP + H2O <=> Deoxycytidine + Orthophosphate (R01664, EC 3.1.3.5). Catalysed by 5'/3'-nucleotidase: Tmath_1189; 2',3'-cyclic-nucleotide 2'-phosphodiesterase / 3'-nucleotidase / 5'-nucleotidase: Tmath_0379.
- dCMP <=> dCDP. ATP + dCMP <=> ADP + dCDP (R01665, EC 2.7.4.25). Catalysed by CMP/dCMP kinase: Tmath_1198.
- Deoxycytidine => Deoxyuridine. Deoxycytidine + H2O <=> Deoxyuridine + Ammonia (R02485, EC 3.5.4.5). Catalysed by cytidine deaminase: Tmath_0519.
- dTMP => Thymidine. dTMP + H2O <=> Thymidine + Orthophosphate (R01569, EC 3.1.3.5). Catalysed by 5'/3'-nucleotidase: Tmath_1189; 2',3'-cyclic-nucleotide 2'-phosphodiesterase / 3'-nucleotidase / 5'-nucleotidase: Tmath_0379.
- Thymidine => dTMP. ATP + Thymidine <=> ADP + dTMP (R01567, EC 2.7.1.21). Catalysed by thymidine kinase: Tmath_0180.
- Thymidine <=> Thymine. Thymidine + Orthophosphate <=> Thymine + 2-Deoxy-D-ribose 1-phosphate (R01570, EC 2.4.2.2). Catalysed by pyrimidine-nucleoside phosphorylase: Tmath_0521.
- dTTP => dTMP. dTTP + H2O <=> dTMP + Diphosphate (R11323, EC 3.6.1.-). Catalysed by nucleoside triphosphate pyrophosphatase: Tmath_0871.
- Adenosine <=> Adenine. Adenosine + Orthophosphate <=> Adenine + alpha-D-Ribose 1-phosphate (R01561, EC 2.4.2.1). Catalysed by purine-nucleoside phosphorylase: Tmath_1551; purine-nucleoside/S-methyl-5'-thioadenosine phosphorylase / adenosine deaminase: Tmath_0207.
- Xanthine => Xanthosine 5'-phosphate. Xanthosine 5'-phosphate + Diphosphate <=> Xanthine + 5-Phospho-alpha-D-ribose 1-diphosphate (R02142, EC 2.4.2.8). Catalysed by hypoxanthine phosphoribosyltransferase: Tmath_2015.
- Xanthosine 5'-phosphate => Xanthosine. Xanthosine 5'-phosphate + H2O <=> Xanthosine + Orthophosphate (R02719, EC 3.1.3.5). Catalysed by 5'/3'-nucleotidase: Tmath_1189; 2',3'-cyclic-nucleotide 2'-phosphodiesterase / 3'-nucleotidase / 5'-nucleotidase: Tmath_0379.
- Xanthosine <=> Xanthine. Xanthosine + Orthophosphate <=> Xanthine + alpha-D-Ribose 1-phosphate (R02297, EC 2.4.2.1). Catalysed by purine-nucleoside phosphorylase: Tmath_1551.
- ATP => dATP. ATP + Formate <=> dATP + CO2 + H2O (R11634, EC 1.1.98.6). Catalysed by ribonucleoside-triphosphate reductase (formate): Tmath_1651.
- GTP => dGTP. GTP + Formate <=> dGTP + CO2 + H2O (R11633, EC 1.1.98.6). Catalysed by ribonucleoside-triphosphate reductase (formate): Tmath_1651.
- UTP => UMP. UTP + H2O <=> UMP + Diphosphate (R00662, EC 3.6.1.-). Catalysed by nucleoside triphosphate pyrophosphatase: Tmath_0871.
- UTP => dUTP. UTP + Formate <=> dUTP + CO2 + H2O (R11635, EC 1.1.98.6). Catalysed by ribonucleoside-triphosphate reductase (formate): Tmath_1651.
- CTP => CMP. CTP + H2O <=> CMP + Diphosphate (R00515, EC 3.6.1.-). Catalysed by nucleoside triphosphate pyrophosphatase: Tmath_0871.
- CTP => dCTP. CTP + Formate <=> dCTP + CO2 + H2O (R11636, EC 1.1.98.6). Catalysed by ribonucleoside-triphosphate reductase (formate): Tmath_1651.
- XTP => Xanthosine 5'-phosphate. XTP + H2O <=> Xanthosine 5'-phosphate + Diphosphate (R02720, EC 3.6.1.66). Catalysed by XTP/dITP diphosphohydrolase: Tmath_0657.
- dIDP <=> dITP. ATP + dIDP <=> ADP + dITP (R03530, EC 2.7.4.6). Catalysed by nucleoside-diphosphate kinase: Tmath_0771.
- dITP => 2'-Deoxyinosine 5'-phosphate. dITP + H2O <=> 2'-Deoxyinosine 5'-phosphate + Diphosphate (R03531, EC 3.6.1.66). Catalysed by XTP/dITP diphosphohydrolase: Tmath_0657.
- 2'-Deoxyinosine 5'-phosphate => Deoxyinosine. 2'-Deoxyinosine 5'-phosphate + H2O <=> Deoxyinosine + Orthophosphate (R12958, EC 3.1.3.5). Catalysed by 5'/3'-nucleotidase: Tmath_1189; 2',3'-cyclic-nucleotide 2'-phosphodiesterase / 3'-nucleotidase / 5'-nucleotidase: Tmath_0379.
- Deoxyinosine <=> Hypoxanthine. Deoxyinosine + Orthophosphate <=> Hypoxanthine + 2-Deoxy-D-ribose 1-phosphate (R02748, EC 2.4.2.1). Catalysed by purine-nucleoside phosphorylase: Tmath_1551.
- IDP <=> ITP. ATP + IDP <=> ADP + ITP (R00722, EC 2.7.4.6). Catalysed by nucleoside-diphosphate kinase: Tmath_0771.
- dAMP <=> dADP. ATP + dAMP <=> ADP + dADP (R01547, EC 2.7.4.3). Catalysed by adenylate kinase: Tmath_1913.
- dAMP => Deoxyadenosine. dAMP + H2O <=> Deoxyadenosine + Orthophosphate (R02088, EC 3.1.3.5). Catalysed by 5'/3'-nucleotidase: Tmath_1189; 2',3'-cyclic-nucleotide 2'-phosphodiesterase / 3'-nucleotidase / 5'-nucleotidase: Tmath_0379.
- Deoxyadenosine <=> Adenine. Deoxyadenosine + Orthophosphate <=> Adenine + 2-Deoxy-D-ribose 1-phosphate (R02557, EC 2.4.2.1). Catalysed by purine-nucleoside phosphorylase: Tmath_1551.

## Modules complete in this genome
- Adenine ribonucleotide biosynthesis, IMP => ADP,ATP (M00049)
- Guanine ribonucleotide biosynthesis, IMP => GDP,GTP (M00050)
- Pyrimidine ribonucleotide biosynthesis, UMP => UDP/UTP,CDP/CTP (M00052)
